Metabolic pathways - Scheffersomyces stipitis (part 3 of 8)
KEGG pathway pic01100
Organism: Scheffersomyces stipitis (Eukaryotes > Fungi > Ascomycetes > Pichiomycetes)
Genes are placed on KEGG's reference pathway by orthology. The organism may not use every step.

## Thiamine biosynthesis, pyridoxal-5P => TMP/thiamine/TPP (module M00898, complete in this genome)
(1) Glycine + NAD+ <=> ADP-5-ethyl-4-methylthiazole-2-carboxylate. NAD+ + Glycine + [Protein]-L-cysteine <=> ADP-5-ethyl-4-methylthiazole-2-carboxylate + Nicotinamide + [Protein]-dehydroalanine + 3 H2O (R10685, EC 2.4.2.60). Catalysed by cysteine-dependent adenosine diphosphate thiazole synthase: PICST_50942.
(2) ADP-5-ethyl-4-methylthiazole-2-carboxylate <=> 2-(2-Carboxy-4-methylthiazol-5-yl)ethyl phosphate. Reaction R10711. No gene is listed for this step.
(3) New starting compound: Pyridoxal phosphate <=> 4-Amino-2-methyl-5-(phosphooxymethyl)pyrimidine. Pyridoxal phosphate + L-Histidine <=> 4-Amino-2-methyl-5-(phosphooxymethyl)pyrimidine (R10686). Catalysed by pyrimidine precursor biosynthesis enzyme: PICST_30906.
(4) 4-Amino-2-methyl-5-(phosphooxymethyl)pyrimidine <=> 4-Amino-5-hydroxymethyl-2-methylpyrimidine diphosphate. ATP + 4-Amino-2-methyl-5-(phosphooxymethyl)pyrimidine <=> ADP + 4-Amino-5-hydroxymethyl-2-methylpyrimidine diphosphate (R04509, EC 2.7.4.7). Catalysed by hydroxymethylpyrimidine/phosphomethylpyrimidine kinase / thiaminase: THI20 (PICST_70077).
(5) 4-Amino-5-hydroxymethyl-2-methylpyrimidine diphosphate + 2-(2-Carboxy-4-methylthiazol-5-yl)ethyl phosphate <=> Thiamin monophosphate. 4-Amino-5-hydroxymethyl-2-methylpyrimidine diphosphate + 2-(2-Carboxy-4-methylthiazol-5-yl)ethyl phosphate <=> Thiamin monophosphate + Diphosphate + CO2 (R10712, EC 2.5.1.3). Catalysed by thiamine-phosphate diphosphorylase / hydroxyethylthiazole kinase: PICST_77822.
(6) Thiamin monophosphate <=> Thiamine. Thiamin monophosphate + H2O <=> Thiamine + Orthophosphate (R02135, EC 3.1.3.1, 3.1.3.2). Catalysed by alkaline phosphatase: PHO82 (PICST_43722), PHO8 (PICST_82654); low molecular weight phosphotyrosine protein phosphatase: PICST_70448.
(7) Thiamine <=> Thiamin diphosphate. ATP + Thiamine <=> AMP + Thiamin diphosphate (R00619, EC 2.7.6.2). Catalysed by thiamine pyrophosphokinase: THI80 (PICST_59866).

## Ornithine biosynthesis, glutamate => ornithine (module M00028, complete in this genome)
(1) L-Glutamate <=> N-Acetyl-L-glutamate. Acetyl-CoA + L-Glutamate <=> CoA + N-Acetyl-L-glutamate (R00259, EC 2.3.1.1). Catalysed by amino-acid N-acetyltransferase: ARG2 (PICST_51037); glutamate N-acetyltransferase / amino-acid N-acetyltransferase: ECM40 (PICST_60752).
(2) N-Acetyl-L-glutamate <=> N-Acetyl-L-glutamate 5-phosphate. ATP + N-Acetyl-L-glutamate <=> ADP + N-Acetyl-L-glutamate 5-phosphate (R02649, EC 2.7.2.8). Catalysed by N-acetyl-gamma-glutamyl-phosphate reductase / acetylglutamate kinase: PICST_55623.
(3) N-Acetyl-L-glutamate 5-phosphate <=> N-Acetyl-L-glutamate 5-semialdehyde. N-Acetyl-L-glutamate 5-semialdehyde + Orthophosphate + NADP+ <=> N-Acetyl-L-glutamate 5-phosphate + NADPH + H+ (R03443, EC 1.2.1.38). Catalysed by N-acetyl-gamma-glutamyl-phosphate reductase / acetylglutamate kinase: PICST_55623.
(4) N-Acetyl-L-glutamate 5-semialdehyde <=> N-Acetylornithine. N-Acetylornithine + 2-Oxoglutarate <=> N-Acetyl-L-glutamate 5-semialdehyde + L-Glutamate (R02283, EC 2.6.1.11). Catalysed by acetylornithine aminotransferase: ARG8 (PICST_52948).
(5) N-Acetylornithine <=> L-Ornithine. N-Acetylornithine + L-Glutamate <=> L-Ornithine + N-Acetyl-L-glutamate (R02282, EC 2.3.1.35). Catalysed by glutamate N-acetyltransferase / amino-acid N-acetyltransferase: ECM40.

## Guanine ribonucleotide biosynthesis, IMP => GDP,GTP (module M00050, complete in this genome)
(1) IMP <=> Xanthosine 5'-phosphate. IMP + NAD+ + H2O <=> Xanthosine 5'-phosphate + NADH + H+ (R01130, EC 1.1.1.205). Catalysed by IMP dehydrogenase: PICST_65804.
(2) Xanthosine 5'-phosphate <=> GMP. ATP + Xanthosine 5'-phosphate + Ammonia <=> AMP + Diphosphate + GMP (R01230, EC 6.3.5.2). Catalysed by GMP synthase (glutamine-hydrolysing): GUA1 (PICST_70121). Alternatively: ATP + Xanthosine 5'-phosphate + L-Glutamine + H2O <=> AMP + Diphosphate + GMP + L-Glutamate (R01231, EC 6.3.5.2). Catalysed by GMP synthase (glutamine-hydrolysing): GUA1.
(3) GMP <=> GDP. ATP + GMP <=> ADP + GDP (R00332, EC 2.7.4.8). Catalysed by guanylate kinase: GUK1 (PICST_72675).
(4) GDP <=> GTP. ATP + GDP <=> ADP + GTP (R00330, EC 2.7.4.6). Catalysed by nucleoside-diphosphate kinase: YNK1.

## Pyrimidine ribonucleotide biosynthesis, UMP => UDP/UTP,CDP/CTP (module M00052, complete in this genome)
(1) UMP <=> UDP. ATP + UMP <=> ADP + UDP (R00158, EC 2.7.4.14). Catalysed by UMP-CMP kinase: URA6 (PICST_90609).
(2) UDP <=> UTP. ATP + UDP <=> ADP + UTP (R00156, EC 2.7.4.6). Catalysed by nucleoside-diphosphate kinase: YNK1.
(3) UTP <=> CTP. ATP + UTP + Ammonia <=> ADP + Orthophosphate + CTP (R00571, EC 6.3.4.2). Catalysed by CTP synthase: URA7 (PICST_78143). Alternatively: ATP + UTP + L-Glutamine + H2O <=> ADP + Orthophosphate + CTP + L-Glutamate (R00573, EC 6.3.4.2). Catalysed by CTP synthase: URA7.
(4) CTP <=> CDP. ATP + CDP <=> ADP + CTP (R00570, EC 2.7.4.6). Catalysed by nucleoside-diphosphate kinase: YNK1.

## C1-unit interconversion, eukaryotes (module M00141, complete in this genome)
(1) Tetrahydrofolate <=> 5,10-Methylenetetrahydrofolate. 5,10-Methylenetetrahydrofolate + Glycine + H2O <=> Tetrahydrofolate + L-Serine (R00945, EC 2.1.2.1). Catalysed by glycine hydroxymethyltransferase: SHM2 (PICST_67292), SHM1 (PICST_78806).
(2) 5,10-Methylenetetrahydrofolate <=> 5,10-Methenyltetrahydrofolate. 5,10-Methylenetetrahydrofolate + NADP+ <=> 5,10-Methenyltetrahydrofolate + NADPH (R01220, EC 1.5.1.5). Catalysed by methylenetetrahydrofolate dehydrogenase (NADP+) / methenyltetrahydrofolate cyclohydrolase / formyltetrahydrofolate synthetase: MIS1 (PICST_80013), ADE3 (PICST_88119). Alternatively: 5,10-Methylenetetrahydrofolate + NAD+ <=> 5,10-Methenyltetrahydrofolate + NADH (R01218, EC 1.5.1.15). Catalysed by methylenetetrahydrofolate dehydrogenase (NAD+): PICST_73792.
(3) 5,10-Methenyltetrahydrofolate <=> 10-Formyltetrahydrofolate. 5,10-Methenyltetrahydrofolate + H2O <=> 10-Formyltetrahydrofolate + H+ (R01655, EC 3.5.4.9). Catalysed by methylenetetrahydrofolate dehydrogenase (NADP+) / methenyltetrahydrofolate cyclohydrolase / formyltetrahydrofolate synthetase: MIS1, ADE3.
(4) 10-Formyltetrahydrofolate <=> Tetrahydrofolate. Tetrahydrofolate + Formate + ATP <=> ADP + Orthophosphate + 10-Formyltetrahydrofolate (R00943, EC 6.3.4.3). Catalysed by methylenetetrahydrofolate dehydrogenase (NADP+) / methenyltetrahydrofolate cyclohydrolase / formyltetrahydrofolate synthetase: MIS1, ADE3.

## Coenzyme A biosynthesis, pantothenate => CoA (module M00120, complete in this genome)
(1) Pantothenate <=> D-4'-Phosphopantothenate. ATP + Pantothenate <=> ADP + D-4'-Phosphopantothenate (R03018, EC 2.7.1.33). Catalysed by type II pantothenate kinase: PICST_57761.
(2) D-4'-Phosphopantothenate <=> (R)-4'-Phosphopantothenoyl-L-cysteine. ATP + D-4'-Phosphopantothenate + L-Cysteine <=> AMP + Diphosphate + (R)-4'-Phosphopantothenoyl-L-cysteine (R04230, EC 6.3.2.51). Catalysed by phosphopantothenate---cysteine ligase (ATP): PICST_54534.
(3) (R)-4'-Phosphopantothenoyl-L-cysteine <=> Pantetheine 4'-phosphate. (R)-4'-Phosphopantothenoyl-L-cysteine <=> Pantetheine 4'-phosphate + CO2 (R03269, EC 4.1.1.36). Catalysed by phosphopantothenoylcysteine decarboxylase: SIS2 (PICST_28220), PCD1.1 (PICST_62046).
(4) Pantetheine 4'-phosphate <=> Dephospho-CoA. ATP + Pantetheine 4'-phosphate <=> Diphosphate + Dephospho-CoA (R03035, EC 2.7.7.3). Catalysed by pantetheine-phosphate adenylyltransferase: PICST_46142.
(5) Dephospho-CoA <=> CoA. ATP + Dephospho-CoA <=> ADP + CoA (R00130, EC 2.7.1.24). Catalysed by dephospho-CoA kinase: COA5 (PICST_41000).

## Pantothenate biosynthesis, 2-oxoisovalerate/spermine => pantothenate (module M00913, complete in this genome)
(1) 3-Methyl-2-oxobutanoic acid <=> 2-Dehydropantoate. 5,10-Methylenetetrahydrofolate + 3-Methyl-2-oxobutanoic acid + H2O <=> Tetrahydrofolate + 2-Dehydropantoate (R01226, EC 2.1.2.11). Catalysed by 3-methyl-2-oxobutanoate hydroxymethyltransferase: ECM31 (PICST_38073).
(2) 2-Dehydropantoate <=> (R)-Pantoate. (R)-Pantoate + NADP+ <=> 2-Dehydropantoate + NADPH + H+ (R02472, EC 1.1.1.169). Catalysed by 2-dehydropantoate 2-reductase: PAN5 (PICST_54699).
(3) New starting compound: Spermine <=> 3-Aminopropanal. Spermine + Oxygen + H2O <=> Spermidine + 3-Aminopropanal + Hydrogen peroxide (R09076, EC 1.5.3.17). Catalysed by polyamine oxidase: CPB2 (PICST_28515), PICST_57813.
(4) 3-Aminopropanal <=> beta-Alanine. 3-Aminopropanal + NAD+ + H2O <=> beta-Alanine + NADH + H+ (R00904, EC 1.2.1.3). Catalysed by aldehyde dehydrogenase (NAD+): ALD7 (PICST_28221), ALD5 (PICST_29563), ALD2 (PICST_63844).
(5) (R)-Pantoate + beta-Alanine <=> Pantothenate. ATP + (R)-Pantoate + beta-Alanine <=> AMP + Diphosphate + Pantothenate (R02473, EC 6.3.2.1). Catalysed by pantoate--beta-alanine ligase: PAN4 (PICST_57860).

## GABA (gamma-Aminobutyrate) shunt (module M00027, complete in this genome)
(1) L-Glutamate <=> 4-Aminobutanoate. L-Glutamate <=> 4-Aminobutanoate + CO2 (R00261, EC 4.1.1.15). Catalysed by glutamate decarboxylase: DCE1 (PICST_40180), GAD2 (PICST_55334).
(2) 4-Aminobutanoate <=> Succinate semialdehyde. 4-Aminobutanoate + 2-Oxoglutarate <=> Succinate semialdehyde + L-Glutamate (R01648, EC 2.6.1.19). Catalysed by 4-aminobutyrate aminotransferase / (S)-3-amino-2-methylpropionate transaminase: UGA1.2 (PICST_46781), UGA1.1 (PICST_54153).
(3) Succinate semialdehyde <=> Succinate. Succinate semialdehyde + NAD+ + H2O <=> Succinate + NADH + H+ (R00713, EC 1.2.1.16). Catalysed by succinate-semialdehyde dehydrogenase / glutarate-semialdehyde dehydrogenase: UGA2 (PICST_40468). Alternatively: Succinate semialdehyde + NADP+ + H2O <=> Succinate + NADPH + H+ (R00714, EC 1.2.1.16, 1.2.1.79). Catalysed by succinate-semialdehyde dehydrogenase / glutarate-semialdehyde dehydrogenase: UGA2.

## Adenine ribonucleotide biosynthesis, IMP => ADP,ATP (module M00049, complete in this genome)
(1) IMP <=> N6-(1,2-Dicarboxyethyl)-AMP. GTP + IMP + L-Aspartate <=> GDP + Orthophosphate + N6-(1,2-Dicarboxyethyl)-AMP (R01135, EC 6.3.4.4). Catalysed by adenylosuccinate synthase: PICST_85387.
(2) N6-(1,2-Dicarboxyethyl)-AMP <=> AMP. N6-(1,2-Dicarboxyethyl)-AMP <=> Fumarate + AMP (R01083, EC 4.3.2.2). Catalysed by adenylosuccinate lyase: ADE13.
(3) AMP => ADP. ATP + AMP <=> 2 ADP (R00127, EC 2.7.4.3). Catalysed by adenylate kinase: ADK1 (PICST_65737); adenylate kinase: FAP7 (PICST_39137). Alternatively: Nucleoside triphosphate + AMP <=> NDP + ADP (R00333, EC 2.7.4.10). Catalysed by nucleoside-triphosphate--adenylate kinase: ADK2 (PICST_63834).
(4) ADP <=> ATP. ATP + NDP <=> ADP + Nucleoside triphosphate (R00331, EC 2.7.4.6). Catalysed by nucleoside-diphosphate kinase: YNK1.

## Formaldehyde assimilation, xylulose monophosphate pathway (module M00344, complete in this genome)
(1) Formaldehyde <=> Glycerone. D-Xylulose 5-phosphate + Formaldehyde <=> D-Glyceraldehyde 3-phosphate + Glycerone (R01440, EC 2.2.1.3). Catalysed by dihydroxyacetone synthase: DHA1 (PICST_53327).
(2) Glycerone <=> Glycerone phosphate. ATP + Glycerone <=> ADP + Glycerone phosphate (R01011, EC 2.7.1.29). Catalysed by triose/dihydroxyacetone kinase / FAD-AMP lyase (cyclizing): DAK1.1 (PICST_31117), DAK1.2 (PICST_53027), DAK2 (PICST_57462).
(3) Glycerone phosphate <=> D-Fructose 1,6-bisphosphate. Reaction R01068 (FBA1), as in step 4 of module M00001.
(4) D-Fructose 1,6-bisphosphate <=> D-Fructose 6-phosphate. Reaction R00762 (FBP1), as in step 8 of module M00003.

## Assimilatory sulfate reduction, sulfate => H2S (module M00176, complete in this genome)
(1) Sulfate <=> Adenylyl sulfate. ATP + Sulfate <=> Diphosphate + Adenylyl sulfate (R00529, EC 2.7.7.4). Catalysed by sulfate adenylyltransferase: MET3 (PICST_75451).
(2) Adenylyl sulfate <=> 3'-Phosphoadenylyl sulfate. ATP + Adenylyl sulfate <=> ADP + 3'-Phosphoadenylyl sulfate (R00509, EC 2.7.1.25). Catalysed by adenylylsulfate kinase: KAP1 (PICST_90976).
(3) 3'-Phosphoadenylyl sulfate <=> Sulfite. Thioredoxin + 3'-Phosphoadenylyl sulfate <=> Thioredoxin disulfide + Sulfite + Adenosine 3',5'-bisphosphate (R02021, EC 1.8.4.8). Catalysed by phosphoadenosine phosphosulfate reductase: PICST_49723.
(4) Sulfite <=> Hydrogen sulfide. Hydrogen sulfide + 3 NADP+ + 3 H2O <=> Sulfite + 3 NADPH + 3 H+ (R00858, EC 1.8.1.2). Catalysed by sulfite reductase (NADPH) flavoprotein alpha-component: PICST_83457; sulfite reductase (NADPH) hemoprotein beta-component: ECM17.1 (PICST_67906).

## Glycine cleavage system (module M00621, complete in this genome)
(1) Glycine + Lipoylprotein <=> [Protein]-S8-aminomethyldihydrolipoyllysine + CO2 (R03425, EC 1.4.4.2). Catalysed by glycine cleavage system P protein (glycine dehydrogenase): GCV2 (PICST_75631).
(2) [Protein]-S8-aminomethyldihydrolipoyllysine + Tetrahydrofolate <=> Dihydrolipoylprotein + 5,10-Methylenetetrahydrofolate + Ammonia (R04125, EC 2.1.2.10). Catalysed by glycine cleavage system T protein (aminomethyltransferase): GCV1 (PICST_83560).
(3) Dihydrolipoylprotein <=> Lipoylprotein. Dihydrolipoylprotein + NAD+ <=> Lipoylprotein + NADH + H+ (R03815, EC 1.8.1.4). Catalysed by dihydrolipoyl dehydrogenase: LPD1.
(4) From the substrate of step 2: Glycine + Tetrahydrofolate <=> Ammonia + 5,10-Methylenetetrahydrofolate. Glycine + Tetrahydrofolate + NAD+ <=> 5,10-Methylenetetrahydrofolate + Ammonia + CO2 + NADH + H+ (R01221, EC 1.4.1.27). Catalysed by glycine cleavage system P protein (glycine dehydrogenase): GCV2; dihydrolipoyl dehydrogenase: LPD1; glycine cleavage system T protein (aminomethyltransferase): GCV1; glycine cleavage system H protein: GCV3 (PICST_75530).

## Galactose degradation, Leloir pathway, galactose => alpha-D-glucose-1P (module M00632, complete in this genome)
(1) D-Galactose <=> alpha-D-Galactose (R10619, EC 5.1.3.3). Catalysed by aldose 1-epimerase: GAL10 (PICST_76750).
(2) alpha-D-Galactose <=> alpha-D-Galactose 1-phosphate. ATP + alpha-D-Galactose <=> ADP + alpha-D-Galactose 1-phosphate (R01092, EC 2.7.1.6). Catalysed by galactokinase: GAL1 (PICST_82625).
(3) alpha-D-Galactose 1-phosphate + UDP-glucose <=> UDP-alpha-D-galactose + D-Glucose 1-phosphate. UDP-glucose + alpha-D-Galactose 1-phosphate <=> D-Glucose 1-phosphate + UDP-alpha-D-galactose (R00955, EC 2.7.7.12). Catalysed by UDPglucose--hexose-1-phosphate uridylyltransferase: GAL7 (PICST_57493).
(4) UDP-alpha-D-galactose <=> UDP-glucose. UDP-glucose <=> UDP-alpha-D-galactose (R00291, EC 5.1.3.2). Catalysed by UDP-glucose 4-epimerase: GAL10.

## Leucine biosynthesis, 2-oxoisovalerate => 2-oxoisocaproate (module M00432, complete in this genome)
(1) 3-Methyl-2-oxobutanoic acid + Acetyl-CoA <=> alpha-Isopropylmalate. alpha-Isopropylmalate + CoA <=> Acetyl-CoA + 3-Methyl-2-oxobutanoic acid + H2O (R01213, EC 2.3.3.13). Catalysed by 2-isopropylmalate synthase: LEU4 (PICST_68770), LEU6 (PICST_89189).
(2) alpha-Isopropylmalate => (2R,3S)-3-Isopropylmalate. alpha-Isopropylmalate <=> 2-Isopropylmaleate + H2O (R03968, EC 4.2.1.33). Catalysed by 3-isopropylmalate dehydratase: LEU1 (PICST_68659). Then: (2R,3S)-3-Isopropylmalate <=> 2-Isopropylmaleate + H2O (R04001, EC 4.2.1.33). Catalysed by 3-isopropylmalate dehydratase: LEU1.
(3) (2R,3S)-3-Isopropylmalate <=> 4-Methyl-2-oxopentanoate. (2R,3S)-3-Isopropylmalate + NAD+ <=> (2S)-2-Isopropyl-3-oxosuccinate + NADH + H+ (R04426, EC 1.1.1.85). Catalysed by 3-isopropylmalate dehydrogenase: LEU2 (PICST_68561). Then: 4-Methyl-2-oxopentanoate + CO2 <=> (2S)-2-Isopropyl-3-oxosuccinate (R01652). Non-enzymatic.

## Fatty acid biosynthesis, initiation (module M00082, complete in this genome)
(1) Acetyl-CoA <=> Malonyl-CoA. ATP + Acetyl-CoA + HCO3- <=> ADP + Orthophosphate + Malonyl-CoA (R00742, EC 6.4.1.2). Catalysed by acetyl-CoA carboxylase / biotin carboxylase 1: ACC1 (PICST_81158).
(2) Malonyl-CoA <=> Malonyl-[acyl-carrier protein]. Malonyl-CoA + Acyl-carrier protein <=> CoA + Malonyl-[acyl-carrier protein] (R01626, EC 2.3.1.39, 2.3.1.86). Catalysed by [acyl-carrier-protein] S-malonyltransferase: MCT1 (PICST_65214); fatty acid synthase subunit beta, fungi type: FAS1.
(3) From the substrate of step 1: Acetyl-CoA <=> Acetyl-[acyl-carrier protein]. Acetyl-CoA + Acyl-carrier protein <=> CoA + Acetyl-[acyl-carrier protein] (R01624, EC 2.3.1.86). Catalysed by fatty acid synthase subunit beta, fungi type: FAS1.
(4) Acetyl-[acyl-carrier protein] + Malonyl-[acyl-carrier protein] <=> Acetoacetyl-[acp]. Reaction R04355 (FAS2, CEM1), as in step 1 of module M00083.

## Ceramide biosynthesis (module M00094, complete in this genome)
(1) Palmitoyl-CoA + L-Serine <=> 3-Dehydrosphinganine. Palmitoyl-CoA + L-Serine <=> 3-Dehydrosphinganine + CoA + CO2 (R01281, EC 2.3.1.50). Catalysed by serine palmitoyltransferase: LCB2 (PICST_84331), LCB1 (PICST_90811).
(2) 3-Dehydrosphinganine <=> Sphinganine. Sphinganine + NADP+ <=> 3-Dehydrosphinganine + NADPH + H+ (R02978, EC 1.1.1.102). Catalysed by 3-dehydrosphinganine reductase: TSC10 (PICST_36953).
(3) Sphinganine <=> Dihydroceramide. Acyl-CoA + Sphinganine <=> CoA + Dihydroceramide (R06517, EC 2.3.1.297). Catalysed by very-long-chain ceramide synthase: LAG1.1 (PICST_32904), LAG1.2 (PICST_41505), LAG1.3 (PICST_45900).
(4) Dihydroceramide <=> N-Acylsphingosine. Dihydroceramide + 2 Ferrocytochrome b5 + Oxygen + 2 H+ <=> N-Acylsphingosine + 2 Ferricytochrome b5 + 2 H2O (R06519, EC 1.14.19.17). Catalysed by sphingolipid 4-desaturase/C4-monooxygenase: FAD3 (PICST_54788).

## UDP-GlcNAc biosynthesis, eukaryotes, Fru-6P => UDP-GlcNAc (module M00892, complete in this genome)
(1) D-Fructose 6-phosphate <=> D-Glucosamine 6-phosphate. L-Glutamine + D-Fructose 6-phosphate <=> L-Glutamate + D-Glucosamine 6-phosphate (R00768, EC 2.6.1.16). Catalysed by glutamine---fructose-6-phosphate transaminase (isomerizing): GFA1 (PICST_67692).
(2) D-Glucosamine 6-phosphate <=> N-Acetyl-D-glucosamine 6-phosphate. Acetyl-CoA + D-Glucosamine 6-phosphate <=> CoA + N-Acetyl-D-glucosamine 6-phosphate (R02058, EC 2.3.1.4). Catalysed by glucosamine-phosphate N-acetyltransferase: GNA1 (PICST_77083).
(3) N-Acetyl-D-glucosamine 6-phosphate <=> N-Acetyl-alpha-D-glucosamine 1-phosphate (R08193, EC 5.4.2.3). Catalysed by phosphoacetylglucosamine mutase: PCM1 (PICST_81149).
(4) N-Acetyl-alpha-D-glucosamine 1-phosphate <=> UDP-N-acetyl-alpha-D-glucosamine. UTP + N-Acetyl-alpha-D-glucosamine 1-phosphate <=> Diphosphate + UDP-N-acetyl-alpha-D-glucosamine (R00416, EC 2.7.7.23). Catalysed by UDP-N-acetylglucosamine/UDP-N-acetylgalactosamine diphosphorylase: UAP1 (PICST_61206).

## Proline metabolism (module M00972, complete in this genome)
(1) L-Ornithine <=> L-Glutamate 5-semialdehyde. L-Ornithine + 2-Oxoglutarate <=> L-Glutamate 5-semialdehyde + L-Glutamate (R00667, EC 2.6.1.13). Catalysed by ornithine--oxo-acid transaminase: CAR2 (PICST_77538).
(2) L-Glutamate 5-semialdehyde <=> (S)-1-Pyrroline-5-carboxylate. L-Glutamate 5-semialdehyde <=> (S)-1-Pyrroline-5-carboxylate + H2O (R03314). Non-enzymatic.
(3) (S)-1-Pyrroline-5-carboxylate <=> L-Proline. L-Proline + NAD+ <=> (S)-1-Pyrroline-5-carboxylate + NADH + H+ (R01248, EC 1.5.1.2). Catalysed by pyrroline-5-carboxylate reductase: PRO3 (PICST_35750). Alternatively: L-Proline + NADP+ <=> (S)-1-Pyrroline-5-carboxylate + NADPH + H+ (R01251, EC 1.5.1.2). Catalysed by pyrroline-5-carboxylate reductase: PRO3.
(4) L-Proline <=> (S)-1-Pyrroline-5-carboxylate. L-Proline + Quinone <=> (S)-1-Pyrroline-5-carboxylate + Hydroquinone (R01253, EC 1.5.5.2). Catalysed by proline dehydrogenase: PUT1 (PICST_84147).

## Serine biosynthesis, glycerate-3P => serine (module M00020, complete in this genome)
(1) 3-Phospho-D-glycerate <=> 3-Phosphonooxypyruvate. 3-Phospho-D-glycerate + NAD+ <=> 3-Phosphonooxypyruvate + NADH + H+ (R01513, EC 1.1.1.95). Catalysed by D-3-phosphoglycerate dehydrogenase / 2-oxoglutarate reductase: SER3 (PICST_87754).
(2) 3-Phosphonooxypyruvate <=> O-Phospho-L-serine. O-Phospho-L-serine + 2-Oxoglutarate <=> 3-Phosphonooxypyruvate + L-Glutamate (R04173, EC 2.6.1.52). Catalysed by phosphoserine aminotransferase: SER1 (PICST_36392).
(3) O-Phospho-L-serine <=> L-Serine. O-Phospho-L-serine + H2O <=> L-Serine + Orthophosphate (R00582, EC 3.1.3.3). Catalysed by phosphoserine phosphatase: PSP1 (PICST_40365).

## Phenylalanine biosynthesis, chorismate => phenylpyruvate => phenylalanine (module M00024, complete in this genome)
(1) Chorismate <=> Prephenate (R01715, EC 5.4.99.5). Catalysed by chorismate mutase: ARO7 (PICST_73224).
(2) Prephenate <=> Phenylpyruvate. Prephenate <=> Phenylpyruvate + H2O + CO2 (R01373, EC 4.2.1.51). Catalysed by prephenate dehydratase: PHA2 (PICST_33690).
(3) Phenylpyruvate <=> L-Phenylalanine. L-Phenylalanine + 2-Oxoglutarate <=> Phenylpyruvate + L-Glutamate (R00694, EC 2.6.1.1, 2.6.1.5, 2.6.1.57, 2.6.1.9). Catalysed by histidinol-phosphate aminotransferase: HIS5 (PICST_44612); aromatic amino acid aminotransferase I / 2-aminoadipate transaminase: ARO8; aromatic amino acid aminotransferase II: ARO9.1 (PICST_34099); aspartate aminotransferase, cytoplasmic: AAT22 (PICST_51039), AAT2 (PICST_66059); aspartate aminotransferase, mitochondrial: AAT1 (PICST_80440).

## Tyrosine biosynthesis, chorismate => HPP => tyrosine (module M00025, complete in this genome)
(1) Chorismate <=> Prephenate. Reaction R01715 (ARO7), as in step 1 of module M00024.
(2) Prephenate <=> 3-(4-Hydroxyphenyl)pyruvate. Prephenate + NADP+ <=> 3-(4-Hydroxyphenyl)pyruvate + CO2 + NADPH + H+ (R01730, EC 1.3.1.13). Catalysed by prephenate dehydrogenase (NADP+): TYR1 (PICST_52223).
(3) 3-(4-Hydroxyphenyl)pyruvate <=> L-Tyrosine. L-Tyrosine + 2-Oxoglutarate <=> 3-(4-Hydroxyphenyl)pyruvate + L-Glutamate (R00734, EC 2.6.1.1, 2.6.1.5, 2.6.1.57, 2.6.1.9). Catalysed by histidinol-phosphate aminotransferase: HIS5; aromatic amino acid aminotransferase I / 2-aminoadipate transaminase: ARO8; aromatic amino acid aminotransferase II: ARO9.1; aspartate aminotransferase, cytoplasmic: AAT22, AAT2; aspartate aminotransferase, mitochondrial: AAT1.

## C10-C20 isoprenoid biosynthesis, non-plant eukaryotes (module M00367, complete in this genome)
(1) Dimethylallyl diphosphate + Isopentenyl diphosphate <=> Geranyl diphosphate. Dimethylallyl diphosphate + Isopentenyl diphosphate <=> Diphosphate + Geranyl diphosphate (R01658, EC 2.5.1.1). Catalysed by farnesyl diphosphate synthase: ERG20 (PICST_89338); geranylgeranyl diphosphate synthase, type III: BTS1 (PICST_46658).
(2) Geranyl diphosphate + Isopentenyl diphosphate <=> trans,trans-Farnesyl diphosphate. Geranyl diphosphate + Isopentenyl diphosphate <=> Diphosphate + trans,trans-Farnesyl diphosphate (R02003, EC 2.5.1.10). Catalysed by farnesyl diphosphate synthase: ERG20; geranylgeranyl diphosphate synthase, type III: BTS1.
(3) trans,trans-Farnesyl diphosphate + Isopentenyl diphosphate <=> Geranylgeranyl diphosphate. trans,trans-Farnesyl diphosphate + Isopentenyl diphosphate <=> Diphosphate + Geranylgeranyl diphosphate (R02061, EC 2.5.1.29). Catalysed by geranylgeranyl diphosphate synthase, type III: BTS1.

## Proline biosynthesis, glutamate => proline (module M00015, complete in this genome)
(1) L-Glutamate <=> L-Glutamyl 5-phosphate. ATP + L-Glutamate <=> ADP + L-Glutamyl 5-phosphate (R00239, EC 2.7.2.11). Catalysed by glutamate 5-kinase: PRO2 (PICST_29301).
(2) L-Glutamyl 5-phosphate <=> L-Glutamate 5-semialdehyde. L-Glutamate 5-semialdehyde + Orthophosphate + NADP+ <=> L-Glutamyl 5-phosphate + NADPH + H+ (R03313, EC 1.2.1.41). Catalysed by glutamate-5-semialdehyde dehydrogenase: PICST_90997.
(3) L-Glutamate 5-semialdehyde <=> (S)-1-Pyrroline-5-carboxylate. L-Glutamate 5-semialdehyde <=> (S)-1-Pyrroline-5-carboxylate + H2O (R03314). Non-enzymatic.
(4) (S)-1-Pyrroline-5-carboxylate <=> L-Proline. Reaction R01251 (PRO3), as in step 3 of module M00972.

## Acylglycerol degradation (module M00098, complete in this genome)
(1) Triacylglycerol <=> 1,2-Diacyl-sn-glycerol. Triacylglycerol + H2O <=> 1,2-Diacyl-sn-glycerol + Fatty acid (R02250, EC 3.1.1.3). Catalysed by triacylglycerol lipase: PICST_78871; TAG lipase / steryl ester hydrolase / phospholipase A2 / LPA acyltransferase: PICST_40606; TAG lipase / lysophosphatidylethanolamine acyltransferase: PICST_59048; lipase ATG15: PICST_89908.
(2) 1,2-Diacyl-sn-glycerol <=> 1-Acylglycerol. 1,2-Diacyl-sn-glycerol + H2O <=> 1-Acylglycerol + Fatty acid (R02687, EC 3.1.1.3). Catalysed by triacylglycerol lipase: PICST_78871; TAG lipase / steryl ester hydrolase / phospholipase A2 / LPA acyltransferase: PICST_40606; TAG lipase / lysophosphatidylethanolamine acyltransferase: PICST_59048; lipase ATG15: PICST_89908.
(3) 1-Acylglycerol <=> Glycerol. 1-Acylglycerol + H2O <=> Glycerol + Fatty acid (R01351, EC 3.1.1.23). Catalysed by acylglycerol lipase: PICST_43400; acylglycerol lipase: PICST_33182.

## UDP-Glc biosynthesis, Glc => UDP-Glc (module M00549, complete in this genome)
(1) alpha-D-Glucose <=> alpha-D-Glucose 6-phosphate. Reaction R01786 (NAG5, GLK1, HXK1), as in step 1 of module M00001.
(2) alpha-D-Glucose 6-phosphate <=> D-Glucose 1-phosphate. D-Glucose 1-phosphate <=> alpha-D-Glucose 6-phosphate (R00959, EC 5.4.2.2). Catalysed by phosphoglucomutase: PGM2 (PICST_77218), PGM3 (PICST_91072).
(3) D-Glucose 1-phosphate <=> UDP-glucose. UTP + D-Glucose 1-phosphate <=> Diphosphate + UDP-glucose (R00289, EC 2.7.7.9). Catalysed by UTP--glucose-1-phosphate uridylyltransferase: UGP1 (PICST_40866).

## Phosphatidylcholine (PC) biosynthesis, PE => PC (module M00091, complete in this genome)
(1) Phosphatidylethanolamine <=> Phosphatidyl-N-methylethanolamine. S-Adenosyl-L-methionine + Phosphatidylethanolamine <=> S-Adenosyl-L-homocysteine + Phosphatidyl-N-methylethanolamine (R02056, EC 2.1.1.17). Catalysed by phosphatidylethanolamine/phosphatidyl-N-methylethanolamine N-methyltransferase: OPI3 (PICST_56448); phosphatidylethanolamine N-methyltransferase: CHO2 (PICST_57055).
(2) Phosphatidyl-N-methylethanolamine <=> Phosphatidyl-N-dimethylethanolamine. S-Adenosyl-L-methionine + Phosphatidyl-N-methylethanolamine <=> S-Adenosyl-L-homocysteine + Phosphatidyl-N-dimethylethanolamine (R03424, EC 2.1.1.71). Catalysed by phosphatidylethanolamine/phosphatidyl-N-methylethanolamine N-methyltransferase: OPI3.
(3) Phosphatidyl-N-dimethylethanolamine <=> Phosphatidylcholine. S-Adenosyl-L-methionine + Phosphatidyl-N-dimethylethanolamine <=> S-Adenosyl-L-homocysteine + Phosphatidylcholine (R01320, EC 2.1.1.71). Catalysed by phosphatidylethanolamine/phosphatidyl-N-methylethanolamine N-methyltransferase: OPI3.

## Phosphatidylethanolamine (PE) biosynthesis, ethanolamine => PE (module M00092, complete in this genome)
(1) Ethanolamine <=> Ethanolamine phosphate. ATP + Ethanolamine <=> ADP + Ethanolamine phosphate (R01468, EC 2.7.1.82). Catalysed by ethanolamine kinase: EKI1 (PICST_59919).
(2) Ethanolamine phosphate <=> CDP-ethanolamine. CTP + Ethanolamine phosphate <=> Diphosphate + CDP-ethanolamine (R02038, EC 2.7.7.14). Catalysed by ethanolamine-phosphate cytidylyltransferase: MUQ1 (PICST_76493).
(3) CDP-ethanolamine <=> Phosphatidylethanolamine. CDP-ethanolamine + 1,2-Diacyl-sn-glycerol <=> CMP + Phosphatidylethanolamine (R02057, EC 2.7.8.1). Catalysed by ethanolaminephosphotransferase: EPT1 (PICST_40464).

## Phosphatidylethanolamine (PE) biosynthesis, PA => PS => PE (module M00093, complete in this genome)
(1) Phosphatidate <=> CDP-diacylglycerol. CTP + Phosphatidate <=> Diphosphate + CDP-diacylglycerol (R01799, EC 2.7.7.41). Catalysed by phosphatidate cytidylyltransferase: PICST_78259.
(2) CDP-diacylglycerol <=> Phosphatidylserine. CDP-diacylglycerol + L-Serine <=> CMP + Phosphatidylserine (R01800, EC 2.7.8.8). Catalysed by CDP-diacylglycerol---serine O-phosphatidyltransferase: CHO1 (PICST_51913).
(3) Phosphatidylserine <=> Phosphatidylethanolamine. Phosphatidylserine <=> Phosphatidylethanolamine + CO2 (R02055, EC 4.1.1.65). Catalysed by phosphatidylserine decarboxylase: PSD1 (PICST_32693), PSD2 (PICST_40695).

## Arginine biosynthesis, ornithine => arginine (module M00844, complete in this genome)
(1) Carbamoyl phosphate + L-Ornithine <=> L-Citrulline. Carbamoyl phosphate + L-Ornithine <=> Orthophosphate + L-Citrulline (R01398, EC 2.1.3.3). Catalysed by ornithine carbamoyltransferase: ARG3 (PICST_35868).
(2) L-Citrulline + L-Aspartate <=> N-(L-Arginino)succinate. ATP + L-Citrulline + L-Aspartate <=> AMP + Diphosphate + N-(L-Arginino)succinate (R01954, EC 6.3.4.5). Catalysed by argininosuccinate synthase: ARG1 (PICST_34492).
(3) N-(L-Arginino)succinate <=> L-Arginine + Fumarate. N-(L-Arginino)succinate <=> Fumarate + L-Arginine (R01086, EC 4.3.2.1). Catalysed by argininosuccinate lyase: ARG4 (PICST_62615).

## Glycogen biosynthesis, glucose-1P => glycogen/starch (module M00854, complete in this genome)
(1) D-Glucose 1-phosphate <=> UDP-glucose. Reaction R00289 (UGP1), as in step 3 of module M00549.
(2) UDP-glucose <=> Amylose. UDP-glucose + Amylose <=> UDP + Amylose (R00292, EC 2.4.1.11). Catalysed by glycogen synthase: GSY1 (PICST_81231); glycogenin: GLG2 (PICST_76484), GLG1 (PICST_86206).
(3) From the substrate of step 1: D-Glucose 1-phosphate <=> ADP-glucose. Reaction R00948. No gene is listed for this step.
(4) ADP-glucose <=> Amylose. Reaction R02421. No gene is listed for this step.
(5) Amylose <=> Starch (R02110, EC 2.4.1.18). Catalysed by 1,4-alpha-glucan branching enzyme: GLC3 (PICST_88710).

## GDP-Man biosynthesis, Man => GDP-Man (module M01015, complete in this genome)
(1) D-Mannose <=> D-Mannose 6-phosphate. ATP + D-Mannose <=> ADP + D-Mannose 6-phosphate (R01326, EC 2.7.1.1). Catalysed by hexokinase: NAG5, GLK1, HXK1.
(2) D-Mannose 6-phosphate <=> D-Mannose 1-phosphate (R01818, EC 5.4.2.8). Catalysed by phosphomannomutase: PMM1 (PICST_77262).
(3) D-Mannose 1-phosphate <=> GDP-mannose. GTP + D-Mannose 1-phosphate <=> Diphosphate + GDP-mannose (R00885, EC 2.7.7.13). Catalysed by mannose-1-phosphate guanylyltransferase: MPG2 (PICST_53940), MPG1 (PICST_74665).

## Polyamine biosynthesis, arginine => ornithine => putrescine (module M00134, complete in this genome)
(1) L-Arginine <=> L-Ornithine. L-Arginine + H2O <=> L-Ornithine + Urea (R00551, EC 3.5.3.1). Catalysed by arginase: CAR1 (PICST_78364).
(2) L-Ornithine <=> Putrescine. L-Ornithine <=> Putrescine + CO2 (R00670, EC 4.1.1.17). Catalysed by ornithine decarboxylase: SPE1 (PICST_90612).

## Cysteine biosynthesis, homocysteine + serine => cysteine (module M00338, complete in this genome)
(1) L-Serine + L-Homocysteine <=> L-Cystathionine. L-Serine + L-Homocysteine <=> L-Cystathionine + H2O (R01290, EC 4.2.1.22). Catalysed by cystathionine beta-synthase: CYS4 (PICST_77227).
(2) L-Cystathionine <=> L-Cysteine. L-Cystathionine + H2O <=> L-Cysteine + Ammonia + 2-Oxobutanoate (R01001, EC 4.4.1.1). Catalysed by cystathionine gamma-lyase: CYS3 (PICST_77247).

## Sphingosine degradation (module M00100, complete in this genome)
(1) Sphingosine <=> Sphingosine 1-phosphate. Sphingosine + ATP <=> Sphingosine 1-phosphate + ADP (R01926, EC 2.7.1.91). Catalysed by sphingosine kinase: SPH1 (PICST_54239).
(2) Sphingosine 1-phosphate <=> Ethanolamine phosphate. Sphingosine 1-phosphate <=> Ethanolamine phosphate + Hexadecenal (R06516, EC 4.1.2.27). Catalysed by sphinganine-1-phosphate aldolase: DPL1 (PICST_87778).

## Glycogen degradation, glycogen => glucose-6P (module M00855, complete in this genome)
(1) Starch <=> D-Glucose 1-phosphate. Starch + Orthophosphate <=> Amylose + D-Glucose 1-phosphate (R02111, EC 2.4.1.1). Catalysed by glycogen phosphorylase: GPH1 (PICST_72279); glycogen debranching enzyme: GDB1 (PICST_74319).
(2) D-Glucose 1-phosphate <=> D-Glucose 6-phosphate (R08639, EC 5.4.2.2). Catalysed by phosphoglucomutase: PGM2, PGM3.

## Lipoic acid biosynthesis, eukaryotes, octanoyl-ACP => dihydrolipoyl-H (module M00882, complete in this genome)
(1) Octanoyl-[acp] <=> [Glycine cleavage system H]-N6-octanoyl-L-lysine. Octanoyl-[acp] + Glycine cleavage system H <=> [Glycine cleavage system H]-N6-octanoyl-L-lysine + Acyl-carrier protein (R12428, EC 2.3.1.181). Catalysed by lipoyl(octanoyl) transferase 2: LAB2 (PICST_62311).
(2) [Glycine cleavage system H]-N6-octanoyl-L-lysine <=> Dihydrolipoylprotein. [Glycine cleavage system H]-N6-octanoyl-L-lysine + [Fe-S] cluster scaffold protein carrying a [4Fe-4S]2+ cluster + 2 S-Adenosyl-L-methionine + 2 Reduced [2Fe-2S] ferredoxin + 8 H+ <=> Dihydrolipoylprotein + [Fe-S] cluster scaffold protein + 2 Hydrogen sulfide + 4 Fe2+ + 2 L-Methionine + 2 5'-Deoxyadenosine + 2 Oxidized [2Fe-2S] ferredoxin (R12424, EC 2.8.1.8). Catalysed by lipoyl synthase: LIP12 (PICST_86231).
